Galactose metabolism in Corynebacterium efficiens (strain DSM 44549 / YS-314 / AJ 12310 / JCM 11189 / NBRC 100395)
Subsystem of Path2Models BMID000000141071, a genome-scale metabolic model of Corynebacterium efficiens (strain DSM 44549 / YS-314 / AJ 12310 / JCM 11189 / NBRC 100395). It holds 14 reactions and 17 genes.
The model assigns no subsystems; reactions are grouped by the KEGG pathway of their KEGG reaction, so a group may be only a fragment of its pathway. Arrows are two-way because the pipeline did not curate directions.

1. alpha-D-Glucose 1-phosphate 1,6-phosphomutase (MNXR34277_i), EC 5.4.2.10, 5.4.2.2, 5.4.2.5, 5.4.2.6, 5.4.2.8
   alpha-D-glucose 6-phosphate(2-) <-> alpha-D-glucose 1-phosphate(2-)  (intracellular)
   Genes: CE2433 or MetaCyc_GJW8_2481_MONOMER

2. UTP:alpha-D-glucose-1-phosphate uridylyltransferase (MNXR37123_i), EC 2.7.7.9
   H(+) + diphosphate(3-) + UDP-D-glucose(2-) <-> H(+) + UTP (3-) + alpha-D-glucose 1-phosphate(2-)  (intracellular)
   Genes: CE0620 or CE0956 or MetaCyc_GJW8_633_MONOMER or MetaCyc_GJW8_973_MONOMER

3. UDP-glucose:alpha-D-galactose-1-phosphate uridylyltransferase (MNXR56013_i), EC 2.7.7.12
   alpha-D-galactose 1-phosphate(2-) + UDP-D-glucose(2-) <-> alpha-D-glucose 1-phosphate(2-) + UDP-alpha-D-galactose  (intracellular)

4. UDP-glucose 4-epimerase (MNXR55998_i), EC 5.1.3.2
   UDP-D-glucose(2-) <-> UDP-alpha-D-galactose  (intracellular)
   Genes: CE0333 or CE0380 or CE1813 or MetaCyc_GJW8_373_MONOMER or MetaCyc_GJW8_1849_MONOMER

5. UDP-D-galactopyranose furanomutase (MNXR55999_i), EC 5.4.99.9
   UDP-alpha-D-galactose <-> UDP-alpha-D-galactofuranose  (intracellular)
   Genes: MetaCyc_GJW8_2775_MONOMER

6. UTP:D-Tagatose 6-phosphate 1-phosphotransferase (MNXR59464_i), EC 2.7.1.11
   2 H(+) + D-tagatose 1,6-bisphosphate + UDP <-> UTP (3-) + D-tagatofuranose 6-phosphate(2-)  (intracellular)
   Genes: CE1348

7. ATP:D-tagatose-6-phosphate 1-phosphotransferase (MNXR4173_i), EC 2.7.1.11, 2.7.1.144, 2.7.1.145, 2.7.1.56
   H(+) + D-tagatose 1,6-bisphosphate + ADP <-> ATP + D-tagatofuranose 6-phosphate(2-)  (intracellular)
   Genes: CE1348

8. CTP:D-Tagatose 6-phosphate 1-phosphotransferase (MNXR59463_i), EC 2.7.1.11
   2 H(+) + D-tagatose 1,6-bisphosphate + CDP <-> CTP(3-) + D-tagatofuranose 6-phosphate(2-)  (intracellular)
   Genes: CE1348

9. ITP:D-Tagatose 6-phosphate 1-phosphotransferase (MNXR59465_i), EC 2.7.1.11
   2 H(+) + D-tagatose 1,6-bisphosphate + IDP <-> ITP(3-) + D-tagatofuranose 6-phosphate(2-)  (intracellular)
   Genes: CE1348

10. ATP:alpha-D-glucose 6-phosphotransferase (MNXR14890_i), EC 2.7.1.1, 2.7.1.2
   H(+) + alpha-D-glucose 6-phosphate(2-) + ADP <-> ATP + alpha-D-glucose  (intracellular)
   Genes: CE2078 or CE1803

11. alpha-D-Glucose 6-phosphate phosphohydrolase (MNXR14892_i), EC 3.1.3.9
   H2O + alpha-D-glucose 6-phosphate(2-) <-> phosphate + alpha-D-glucose  (intracellular)
   Genes: CE1803 or CE2078

12. Stachyose fructohydrolase (MNXR59507_i), EC 3.2.1.26
   stachyose + H2O <-> beta-D-fructofuranose + manninotriose  (intracellular)
   Genes: CE1173

13. Raffinose fructohydrolase (MNXR55876_i), EC 3.2.1.26
   H2O + raffinose <-> melibiose + beta-D-fructofuranose  (intracellular)
   Genes: CE1173

14. ATP:D-galactose 1-phosphotransferase (MNXR32659_i), EC 2.7.1.6
   H(+) + alpha-D-galactose 1-phosphate(2-) + ADP <-> ATP + D-galactopyranose  (intracellular)
   Genes: CE2131